bin26_SPAdes_re-assembly_contigs.fa_assembly.RAST.mdl (vicru93/Community-scale-metabolic-modelling-in-AD): Alternate Carbon Metabolism
Organism: an organism or community that the file does not name
7 reactions and 28 genes.
The model file names no subsystems; reactions are grouped by the subsystem or pathway that their identifiers have in BiGG, VMH, KEGG or MetaCyc, so a group may be only a fragment of its pathway.

reaction | equation | compartment | EC | gene rule | PMID
Lactose galactohydrolase | H2O + LACT ⇌ D-Glucose + Galactose | cytosol | 3.2.1.108, 3.2.1.23 | bin26_SPAdes_re-assembly_contigs.fa_assembly.RAST.CDS.1025 and bin26_SPAdes_re-assembly_contigs.fa_assembly.RAST.CDS.1871_mRNA and bin26_SPAdes_re-assembly_contigs.fa_assembly.RAST.CDS.1025_mRNA and bin26_SPAdes_re-assembly_contigs.fa_assembly.RAST.CDS.1604 and bin26_SPAdes_re-assembly_contigs.fa_assembly.RAST.CDS.1394_mRNA and bin26_SPAdes_re-assembly_contigs.fa_assembly.RAST.CDS.506 and bin26_SPAdes_re-assembly_contigs.fa_assembly.RAST.CDS.1871 and bin26_SPAdes_re-assembly_contigs.fa_assembly.RAST.CDS.506_mRNA and bin26_SPAdes_re-assembly_contigs.fa_assembly.RAST.CDS.86 and bin26_SPAdes_re-assembly_contigs.fa_assembly.RAST.CDS.1604_mRNA and bin26_SPAdes_re-assembly_contigs.fa_assembly.RAST.CDS.86_mRNA and bin26_SPAdes_re-assembly_contigs.fa_assembly.RAST.CDS.2180_mRNA and bin26_SPAdes_re-assembly_contigs.fa_assembly.RAST.CDS.1394 and bin26_SPAdes_re-assembly_contigs.fa_assembly.RAST.CDS.2180 | -
D-glucose aldose-ketose-isomerase | D-Glucose ⇌ D-Fructose | cytosol | 5.3.1.5 | bin26_SPAdes_re-assembly_contigs.fa_assembly.RAST.CDS.893 and bin26_SPAdes_re-assembly_contigs.fa_assembly.RAST.CDS.1547 | -
Amylomaltase (maltohexaose) | Maltose + Maltohexaose ⇌ D-Glucose + Maltoheptaose | cytosol | 2.4.1.25 | bin26_SPAdes_re-assembly_contigs.fa_assembly.RAST.CDS.279_mRNA and bin26_SPAdes_re-assembly_contigs.fa_assembly.RAST.CDS.279 | -
D-mannose-6-phosphate aldose-ketose-isomerase | D-mannose-6-phosphate ⇌ D-fructose-6-phosphate | cytosol | 5.3.1.8 | bin26_SPAdes_re-assembly_contigs.fa_assembly.RAST.CDS.2168_mRNA and bin26_SPAdes_re-assembly_contigs.fa_assembly.RAST.CDS.2120 and bin26_SPAdes_re-assembly_contigs.fa_assembly.RAST.CDS.2168 and bin26_SPAdes_re-assembly_contigs.fa_assembly.RAST.CDS.2080_mRNA and bin26_SPAdes_re-assembly_contigs.fa_assembly.RAST.CDS.2080 and bin26_SPAdes_re-assembly_contigs.fa_assembly.RAST.CDS.2120_mRNA | -
Glycerone phosphate phosphohydrolase (alkaline optimum) | H2O + Glycerone-phosphate → Phosphate + Glycerone | cytosol | 3.1.3.1, 3.1.3.2 | bin26_SPAdes_re-assembly_contigs.fa_assembly.RAST.CDS.869 and bin26_SPAdes_re-assembly_contigs.fa_assembly.RAST.CDS.869_mRNA | -
Maltodextrin phosphorylase (maltohexaose) | Phosphate + Maltohexaose ⇌ Glucose-1-phosphate + Maltopentaose | cytosol | - | bin26_SPAdes_re-assembly_contigs.fa_assembly.RAST.CDS.520_mRNA and bin26_SPAdes_re-assembly_contigs.fa_assembly.RAST.CDS.520 | -
Maltodextrin phosphorylase (maltopentaose) | Phosphate + Maltopentaose ⇌ Glucose-1-phosphate + Maltotetraose | cytosol | - | bin26_SPAdes_re-assembly_contigs.fa_assembly.RAST.CDS.520_mRNA and bin26_SPAdes_re-assembly_contigs.fa_assembly.RAST.CDS.520 | -

Genes: bin26_SPAdes_re-assembly_contigs.fa_assembly.RAST.CDS.1025, bin26_SPAdes_re-assembly_contigs.fa_assembly.RAST.CDS.1871_mRNA, bin26_SPAdes_re-assembly_contigs.fa_assembly.RAST.CDS.1025_mRNA, bin26_SPAdes_re-assembly_contigs.fa_assembly.RAST.CDS.1604, bin26_SPAdes_re-assembly_contigs.fa_assembly.RAST.CDS.1394_mRNA, bin26_SPAdes_re-assembly_contigs.fa_assembly.RAST.CDS.506, bin26_SPAdes_re-assembly_contigs.fa_assembly.RAST.CDS.1871, bin26_SPAdes_re-assembly_contigs.fa_assembly.RAST.CDS.506_mRNA, bin26_SPAdes_re-assembly_contigs.fa_assembly.RAST.CDS.86, bin26_SPAdes_re-assembly_contigs.fa_assembly.RAST.CDS.1604_mRNA, bin26_SPAdes_re-assembly_contigs.fa_assembly.RAST.CDS.86_mRNA, bin26_SPAdes_re-assembly_contigs.fa_assembly.RAST.CDS.2180_mRNA, bin26_SPAdes_re-assembly_contigs.fa_assembly.RAST.CDS.1394, bin26_SPAdes_re-assembly_contigs.fa_assembly.RAST.CDS.2180, bin26_SPAdes_re-assembly_contigs.fa_assembly.RAST.CDS.520_mRNA, bin26_SPAdes_re-assembly_contigs.fa_assembly.RAST.CDS.520, bin26_SPAdes_re-assembly_contigs.fa_assembly.RAST.CDS.893, bin26_SPAdes_re-assembly_contigs.fa_assembly.RAST.CDS.1547, bin26_SPAdes_re-assembly_contigs.fa_assembly.RAST.CDS.2168_mRNA, bin26_SPAdes_re-assembly_contigs.fa_assembly.RAST.CDS.2120, bin26_SPAdes_re-assembly_contigs.fa_assembly.RAST.CDS.2168, bin26_SPAdes_re-assembly_contigs.fa_assembly.RAST.CDS.2080_mRNA, bin26_SPAdes_re-assembly_contigs.fa_assembly.RAST.CDS.2080, bin26_SPAdes_re-assembly_contigs.fa_assembly.RAST.CDS.2120_mRNA, bin26_SPAdes_re-assembly_contigs.fa_assembly.RAST.CDS.869, bin26_SPAdes_re-assembly_contigs.fa_assembly.RAST.CDS.869_mRNA, bin26_SPAdes_re-assembly_contigs.fa_assembly.RAST.CDS.279_mRNA, bin26_SPAdes_re-assembly_contigs.fa_assembly.RAST.CDS.279